Reactions with no subsystem in Komagataella phaffii GS115 (part 15 of 115)
Subsystem of modelPP_galactosidase (edkerk/pcSecYeastSpecies), a genome-scale metabolic model of Komagataella phaffii GS115. It holds 18090 reactions and 849 genes.

2720. PAS_chr1-1_0447_DSB_OG_M1_ERNG_FLII_NG_Rot2p_complex ER Glycan trimming II
   H2O + PAS_chr1-1_0447_DSB_OG_M1_G2M9 => D-Glucose + PAS_chr1-1_0447_DSB_OG_M1_G1M9  (endoplasmic reticulum)

2721. PAS_chr1-1_0447_DSB_OG_M1_ERNG_FLIII_NG_Rot2p_complex ER Glycan trimming III
   H2O + PAS_chr1-1_0447_DSB_OG_M1_G1M9 => D-Glucose + PAS_chr1-1_0447_DSB_OG_M1_M9  (endoplasmic reticulum)

2722. PAS_chr1-1_0447_DSB_OG_M1_ERNG_FLIV_NG_Mns1p_complex ER demanosylation I
   H2O + PAS_chr1-1_0447_DSB_OG_M1_M9 => D-Mannose + PAS_chr1-1_0447_DSB_OG_M1_M8  (endoplasmic reticulum)

2723. PAS_chr1-1_0447_DSB_OG_M1_M8_s_COPII_normal_ERGL1A_sec_Sec12p_Sar1p_Sec23p_Sec24p_Erv29p_Bet1p_Bos1p_complex Pre budding complex forming for soluble proteins
   H2O + GTP + PAS_chr1-1_0447_DSB_OG_M1_M8 => Phosphate + H+ + GDP + PAS_chr1-1_0447_DSB_OG_M1_M8_COP_coated  (endoplasmic reticulum)

2724. PAS_chr1-1_0447_DSB_OG_M1_M8_s_COPII_normal_ERGL1A_sec_Sec12p_Sar1p_Shl23p_Lst1p_Erv29p_Bet1p_Bos1p_complex Pre budding complex forming for soluble proteins
   H2O + GTP + PAS_chr1-1_0447_DSB_OG_M1_M8 => Phosphate + H+ + GDP + PAS_chr1-1_0447_DSB_OG_M1_M8_COP_coated  (endoplasmic reticulum)

2725. PAS chr1-1 0447 DSB OG M1 M9 ERAD misfold sec Kar2p complex
   9 ATP + 9 H2O + PAS_chr1-1_0447_DSB_OG_M1_M9 => 9 ADP + 9 Phosphate + 9 H+ + PAS_chr1-1_0447_DSB_OG_M1_M9_misf  (endoplasmic reticulum)

2726. PAS chr1-1 0447 DSB OG M1 M9 ERAD2A sec Pdi1p complex
   2 Reduced glutathione + PAS_chr1-1_0447_DSB_OG_M1_M9_misf => 2 H+ + Oxidized glutathione + PAS_chr1-1_0447_DSB_OG_M1_M9_misf_G1  (endoplasmic reticulum)

2727. PAS_chr1-1_0447_DSB_OG_M1_M9_ER demanosylation_s_ERAD3A_sec_Mns1p_complex
   H2O + PAS_chr1-1_0447_DSB_OG_M1_M9_misf_G1 => D-Mannose + PAS_chr1-1_0447_DSB_OG_M1_M9_misf_G2  (endoplasmic reticulum)

2728. PAS_chr1-1_0447_DSB_OG_M1_M9_ERNG_FL_NG_Htm1p_Pdi1P complex ER demanosylation
   H2O + PAS_chr1-1_0447_DSB_OG_M1_M9_misf_G2 => D-Mannose + PAS_chr1-1_0447_DSB_OG_M1_M9_misf_G3  (endoplasmic reticulum)

2729. PAS chr1-1 0447 DSB OG M1 M9 GPImisfoldII
   PAS_chr1-1_0447_DSB_OG_M1_M9_misf_G3 => PAS_chr1-1_0447_DSB_OG_M1_M9_misf_G4  (endoplasmic reticulum)

2730. PAS_chr1-1_0447_DSB_OG_M1_M9_Survaliancecplx formation of misfoled protein_Yos9p_Hrd3p_Hrd1p_Usa1p_Der1p
   PAS_chr1-1_0447_DSB_OG_M1_M9_misf_G4 => PAS_chr1-1_0447_DSB_OG_M1_M9_misf_G5  (endoplasmic reticulum)

2731. PAS chr1-1 0447 DSB OG M1 M9 cycle accumulation sec pdi1p ero1p complex
   10 Oxygen + 20 Reduced glutathione + PAS_chr1-1_0447_DSB_OG_M1_M9_misf => 10 H2O2 + 10 Oxidized glutathione + PAS_chr1-1_0447_DSB_OG_M1_M9_misf2  (endoplasmic reticulum)

2732. PAS chr1-1 0447 DSB OG M1 M9 cycle accumulation sec acc kar2p complex
   90 ATP + 90 H2O + PAS_chr1-1_0447_DSB_OG_M1_M9_misf2 => 90 ADP + 90 Phosphate + 90 H+ + PAS_chr1-1_0447_DSB_OG_M1_M9_misfolding_acc  (endoplasmic reticulum)

2733. PAS_chr1-3_0066_ERNG_NG_OSTC_complex ER N-glycosylation
   2 (Glc)3(GlcNAc)2(Man)9(PP-Dol)1 + PAS_chr1-3_0066 => 2 Dolichyl phosphate + PAS_chr1-3_0066_G3M9  (endoplasmic reticulum)

2734. PAS_chr1-3_0066_ERNG_FLI_NG_Cwh41p_complex ER Glycan trimming I
   2 H2O + PAS_chr1-3_0066_G3M9 => 2 D-Glucose + PAS_chr1-3_0066_G2M9  (endoplasmic reticulum)

2735. PAS_chr1-3_0066_ERNG_FLII_NG_Rot2p_complex ER Glycan trimming II
   2 H2O + PAS_chr1-3_0066_G2M9 => 2 D-Glucose + PAS_chr1-3_0066_G1M9  (endoplasmic reticulum)

2736. PAS_chr1-3_0066_ERNG_FLIII_NG_Rot2p_complex ER Glycan trimming III
   2 H2O + PAS_chr1-3_0066_G1M9 => 2 D-Glucose + PAS_chr1-3_0066_M9  (endoplasmic reticulum)

2737. PAS_chr1-3_0066_ERNG_FLIV_NG_Mns1p_complex ER demanosylation I
   2 H2O + PAS_chr1-3_0066_M9 => 2 D-Mannose + PAS_chr1-3_0066_M8  (endoplasmic reticulum)

2738. PAS_chr1-3_0066_M8_COPII_TransM_ERGL1B_sec_Sec12p_Sar1p_Sec23p_Sec24p_Bet1p_Bos1p_complex Pre budding complex forming for soluble proteins
   H2O + GTP + PAS_chr1-3_0066_M8 => Phosphate + H+ + GDP + PAS_chr1-3_0066_M8_COP_coated  (endoplasmic reticulum)

2739. PAS_chr1-3_0066_M8_COPII_TransM_ERGL1B_sec_Sec12p_Sar1p_Shl23p_Lst1p_Bet1p_Bos1p_complex Pre budding complex forming for soluble proteins
   H2O + GTP + PAS_chr1-3_0066_M8 => Phosphate + H+ + GDP + PAS_chr1-3_0066_M8_COP_coated  (endoplasmic reticulum)

2740. PAS chr1-3 0066 M9 ERAD misfold sec Kar2p complex
   21 ATP + 21 H2O + PAS_chr1-3_0066_M9 => 21 ADP + 21 Phosphate + 21 H+ + PAS_chr1-3_0066_M9_misf  (endoplasmic reticulum)

2741. PAS chr1-3 0066 M9 ERAD2B
   PAS_chr1-3_0066_M9_misf => PAS_chr1-3_0066_M9_misf_G1  (endoplasmic reticulum)

2742. PAS_chr1-3_0066_M9_ER demanosylation_s_ERAD3A_sec_Mns1p_complex
   2 H2O + PAS_chr1-3_0066_M9_misf_G1 => 2 D-Mannose + PAS_chr1-3_0066_M9_misf_G2  (endoplasmic reticulum)

2743. PAS_chr1-3_0066_M9_ERNG_FL_NG_Htm1p_Pdi1P complex ER demanosylation
   2 H2O + PAS_chr1-3_0066_M9_misf_G2 => 2 D-Mannose + PAS_chr1-3_0066_M9_misf_G3  (endoplasmic reticulum)

2744. PAS chr1-3 0066 M9 GPImisfoldII
   PAS_chr1-3_0066_M9_misf_G3 => PAS_chr1-3_0066_M9_misf_G4  (endoplasmic reticulum)

2745. PAS chr1-3 0066 M9 sec Ubc6p Ubc7p Hrd1p Hrd3p Der1p complex
   PAS_chr1-3_0066_M9_misf_G4 => PAS_chr1-3_0066_M9_misf_G5  (endoplasmic reticulum)

2746. PAS chr1-3 0066 M9 ERADM2 sec Ubc6p Ubc7p Doa10p complex
   PAS_chr1-3_0066_M9_misf_G4 => PAS_chr1-3_0066_M9_misf_G5  (endoplasmic reticulum)

2747. PAS chr1-3 0066 M9 cycle accumulation
   PAS_chr1-3_0066_M9_misf => PAS_chr1-3_0066_M9_misf2  (endoplasmic reticulum)

2748. PAS chr1-3 0066 M9 cycle accumulation sec acc kar2p complex
   210 ATP + 210 H2O + PAS_chr1-3_0066_M9_misf2 => 210 ADP + 210 Phosphate + 210 H+ + PAS_chr1-3_0066_M9_misfolding_acc  (endoplasmic reticulum)

2749. PAS_chr1-3_0138_ERNG_NG_OSTC_complex ER N-glycosylation
   2 (Glc)3(GlcNAc)2(Man)9(PP-Dol)1 + PAS_chr1-3_0138 => 2 Dolichyl phosphate + PAS_chr1-3_0138_G3M9  (endoplasmic reticulum)

2750. PAS_chr1-3_0138_ERNG_FLI_NG_Cwh41p_complex ER Glycan trimming I
   2 H2O + PAS_chr1-3_0138_G3M9 => 2 D-Glucose + PAS_chr1-3_0138_G2M9  (endoplasmic reticulum)

2751. PAS_chr1-3_0138_ERNG_FLII_NG_Rot2p_complex ER Glycan trimming II
   2 H2O + PAS_chr1-3_0138_G2M9 => 2 D-Glucose + PAS_chr1-3_0138_G1M9  (endoplasmic reticulum)

2752. PAS_chr1-3_0138_ERNG_FLIII_NG_Rot2p_complex ER Glycan trimming III
   2 H2O + PAS_chr1-3_0138_G1M9 => 2 D-Glucose + PAS_chr1-3_0138_M9  (endoplasmic reticulum)

2753. PAS_chr1-3_0138_ERNG_FLIV_NG_Mns1p_complex ER demanosylation I
   2 H2O + PAS_chr1-3_0138_M9 => 2 D-Mannose + PAS_chr1-3_0138_M8  (endoplasmic reticulum)

2754. PAS_chr1-3_0138_M8_COPII_TransM_ERGL1B_sec_Sec12p_Sar1p_Sec23p_Sec24p_Bet1p_Bos1p_complex Pre budding complex forming for soluble proteins
   H2O + GTP + PAS_chr1-3_0138_M8 => Phosphate + H+ + GDP + PAS_chr1-3_0138_M8_COP_coated  (endoplasmic reticulum)

2755. PAS_chr1-3_0138_M8_COPII_TransM_ERGL1B_sec_Sec12p_Sar1p_Shl23p_Lst1p_Bet1p_Bos1p_complex Pre budding complex forming for soluble proteins
   H2O + GTP + PAS_chr1-3_0138_M8 => Phosphate + H+ + GDP + PAS_chr1-3_0138_M8_COP_coated  (endoplasmic reticulum)

2756. PAS chr1-3 0138 M9 ERAD misfold sec Kar2p complex
   10 ATP + 10 H2O + PAS_chr1-3_0138_M9 => 10 ADP + 10 Phosphate + 10 H+ + PAS_chr1-3_0138_M9_misf  (endoplasmic reticulum)

2757. PAS chr1-3 0138 M9 ERAD2B
   PAS_chr1-3_0138_M9_misf => PAS_chr1-3_0138_M9_misf_G1  (endoplasmic reticulum)

2758. PAS_chr1-3_0138_M9_ER demanosylation_s_ERAD3A_sec_Mns1p_complex
   2 H2O + PAS_chr1-3_0138_M9_misf_G1 => 2 D-Mannose + PAS_chr1-3_0138_M9_misf_G2  (endoplasmic reticulum)

2759. PAS_chr1-3_0138_M9_ERNG_FL_NG_Htm1p_Pdi1P complex ER demanosylation
   2 H2O + PAS_chr1-3_0138_M9_misf_G2 => 2 D-Mannose + PAS_chr1-3_0138_M9_misf_G3  (endoplasmic reticulum)

2760. PAS chr1-3 0138 M9 GPImisfoldII
   PAS_chr1-3_0138_M9_misf_G3 => PAS_chr1-3_0138_M9_misf_G4  (endoplasmic reticulum)

2761. PAS_chr1-3_0138_M9_Survaliancecplx formation of misfoled protein_Yos9p_Hrd3p_Hrd1p_Usa1p_Der1p
   PAS_chr1-3_0138_M9_misf_G4 => PAS_chr1-3_0138_M9_misf_G5  (endoplasmic reticulum)

2762. PAS chr1-3 0138 M9 cycle accumulation
   PAS_chr1-3_0138_M9_misf => PAS_chr1-3_0138_M9_misf2  (endoplasmic reticulum)

2763. PAS chr1-3 0138 M9 cycle accumulation sec acc kar2p complex
   100 ATP + 100 H2O + PAS_chr1-3_0138_M9_misf2 => 100 ADP + 100 Phosphate + 100 H+ + PAS_chr1-3_0138_M9_misfolding_acc  (endoplasmic reticulum)

2764. PAS_chr1-3_0153_ERNG_NG_OSTC_complex ER N-glycosylation
   2 (Glc)3(GlcNAc)2(Man)9(PP-Dol)1 + PAS_chr1-3_0153 => 2 Dolichyl phosphate + PAS_chr1-3_0153_G3M9  (endoplasmic reticulum)

2765. PAS_chr1-3_0153_ERNG_FLI_NG_Cwh41p_complex ER Glycan trimming I
   2 H2O + PAS_chr1-3_0153_G3M9 => 2 D-Glucose + PAS_chr1-3_0153_G2M9  (endoplasmic reticulum)

2766. PAS_chr1-3_0153_ERNG_FLII_NG_Rot2p_complex ER Glycan trimming II
   2 H2O + PAS_chr1-3_0153_G2M9 => 2 D-Glucose + PAS_chr1-3_0153_G1M9  (endoplasmic reticulum)

2767. PAS_chr1-3_0153_ERNG_FLIII_NG_Rot2p_complex ER Glycan trimming III
   2 H2O + PAS_chr1-3_0153_G1M9 => 2 D-Glucose + PAS_chr1-3_0153_M9  (endoplasmic reticulum)

2768. PAS_chr1-3_0153_ERNG_FLIV_NG_Mns1p_complex ER demanosylation I
   2 H2O + PAS_chr1-3_0153_M9 => 2 D-Mannose + PAS_chr1-3_0153_M8  (endoplasmic reticulum)

2769. PAS_chr1-3_0153_M8_COPII_TransM_ERGL1B_sec_Sec12p_Sar1p_Sec23p_Sec24p_Bet1p_Bos1p_complex Pre budding complex forming for soluble proteins
   H2O + GTP + PAS_chr1-3_0153_M8 => Phosphate + H+ + GDP + PAS_chr1-3_0153_M8_COP_coated  (endoplasmic reticulum)

2770. PAS_chr1-3_0153_M8_COPII_TransM_ERGL1B_sec_Sec12p_Sar1p_Shl23p_Lst1p_Bet1p_Bos1p_complex Pre budding complex forming for soluble proteins
   H2O + GTP + PAS_chr1-3_0153_M8 => Phosphate + H+ + GDP + PAS_chr1-3_0153_M8_COP_coated  (endoplasmic reticulum)

2771. PAS chr1-3 0153 M9 ERAD misfold sec Kar2p complex
   13 ATP + 13 H2O + PAS_chr1-3_0153_M9 => 13 ADP + 13 Phosphate + 13 H+ + PAS_chr1-3_0153_M9_misf  (endoplasmic reticulum)

2772. PAS chr1-3 0153 M9 ERAD2B
   PAS_chr1-3_0153_M9_misf => PAS_chr1-3_0153_M9_misf_G1  (endoplasmic reticulum)

2773. PAS_chr1-3_0153_M9_ER demanosylation_s_ERAD3A_sec_Mns1p_complex
   2 H2O + PAS_chr1-3_0153_M9_misf_G1 => 2 D-Mannose + PAS_chr1-3_0153_M9_misf_G2  (endoplasmic reticulum)

2774. PAS_chr1-3_0153_M9_ERNG_FL_NG_Htm1p_Pdi1P complex ER demanosylation
   2 H2O + PAS_chr1-3_0153_M9_misf_G2 => 2 D-Mannose + PAS_chr1-3_0153_M9_misf_G3  (endoplasmic reticulum)

2775. PAS chr1-3 0153 M9 GPImisfoldII
   PAS_chr1-3_0153_M9_misf_G3 => PAS_chr1-3_0153_M9_misf_G4  (endoplasmic reticulum)

2776. PAS chr1-3 0153 M9 sec Ubc6p Ubc7p Hrd1p Hrd3p Der1p complex
   PAS_chr1-3_0153_M9_misf_G4 => PAS_chr1-3_0153_M9_misf_G5  (endoplasmic reticulum)

2777. PAS chr1-3 0153 M9 ERADM2 sec Ubc6p Ubc7p Doa10p complex
   PAS_chr1-3_0153_M9_misf_G4 => PAS_chr1-3_0153_M9_misf_G5  (endoplasmic reticulum)

2778. PAS chr1-3 0153 M9 cycle accumulation
   PAS_chr1-3_0153_M9_misf => PAS_chr1-3_0153_M9_misf2  (endoplasmic reticulum)

2779. PAS chr1-3 0153 M9 cycle accumulation sec acc kar2p complex
   130 ATP + 130 H2O + PAS_chr1-3_0153_M9_misf2 => 130 ADP + 130 Phosphate + 130 H+ + PAS_chr1-3_0153_M9_misfolding_acc  (endoplasmic reticulum)

2780. PAS_chr1-3_0156_OG_M1_ERNG_NG_OSTC_complex ER N-glycosylation
   (Glc)3(GlcNAc)2(Man)9(PP-Dol)1 + PAS_chr1-3_0156_OG_M1 => Dolichyl phosphate + PAS_chr1-3_0156_OG_M1_G3M9  (endoplasmic reticulum)

2781. PAS_chr1-3_0156_OG_M1_ERNG_FLI_NG_Cwh41p_complex ER Glycan trimming I
   H2O + PAS_chr1-3_0156_OG_M1_G3M9 => D-Glucose + PAS_chr1-3_0156_OG_M1_G2M9  (endoplasmic reticulum)

2782. PAS_chr1-3_0156_OG_M1_ERNG_FLII_NG_Rot2p_complex ER Glycan trimming II
   H2O + PAS_chr1-3_0156_OG_M1_G2M9 => D-Glucose + PAS_chr1-3_0156_OG_M1_G1M9  (endoplasmic reticulum)

2783. PAS_chr1-3_0156_OG_M1_ERNG_FLIII_NG_Rot2p_complex ER Glycan trimming III
   H2O + PAS_chr1-3_0156_OG_M1_G1M9 => D-Glucose + PAS_chr1-3_0156_OG_M1_M9  (endoplasmic reticulum)

2784. PAS_chr1-3_0156_OG_M1_ERNG_FLIV_NG_Mns1p_complex ER demanosylation I
   H2O + PAS_chr1-3_0156_OG_M1_M9 => D-Mannose + PAS_chr1-3_0156_OG_M1_M8  (endoplasmic reticulum)

2785. PAS_chr1-3_0156_OG_M1_M8_COPII_TransM_ERGL1B_sec_Sec12p_Sar1p_Sec23p_Sec24p_Bet1p_Bos1p_complex Pre budding complex forming for soluble proteins
   H2O + GTP + PAS_chr1-3_0156_OG_M1_M8 => Phosphate + H+ + GDP + PAS_chr1-3_0156_OG_M1_M8_COP_coated  (endoplasmic reticulum)

2786. PAS_chr1-3_0156_OG_M1_M8_COPII_TransM_ERGL1B_sec_Sec12p_Sar1p_Shl23p_Lst1p_Bet1p_Bos1p_complex Pre budding complex forming for soluble proteins
   H2O + GTP + PAS_chr1-3_0156_OG_M1_M8 => Phosphate + H+ + GDP + PAS_chr1-3_0156_OG_M1_M8_COP_coated  (endoplasmic reticulum)

2787. PAS chr1-3 0156 OG M1 M9 ERAD misfold sec Kar2p complex
   7 ATP + 7 H2O + PAS_chr1-3_0156_OG_M1_M9 => 7 ADP + 7 Phosphate + 7 H+ + PAS_chr1-3_0156_OG_M1_M9_misf  (endoplasmic reticulum)

2788. PAS chr1-3 0156 OG M1 M9 ERAD2B
   PAS_chr1-3_0156_OG_M1_M9_misf => PAS_chr1-3_0156_OG_M1_M9_misf_G1  (endoplasmic reticulum)

2789. PAS_chr1-3_0156_OG_M1_M9_ER demanosylation_s_ERAD3A_sec_Mns1p_complex
   H2O + PAS_chr1-3_0156_OG_M1_M9_misf_G1 => D-Mannose + PAS_chr1-3_0156_OG_M1_M9_misf_G2  (endoplasmic reticulum)

2790. PAS_chr1-3_0156_OG_M1_M9_ERNG_FL_NG_Htm1p_Pdi1P complex ER demanosylation
   H2O + PAS_chr1-3_0156_OG_M1_M9_misf_G2 => D-Mannose + PAS_chr1-3_0156_OG_M1_M9_misf_G3  (endoplasmic reticulum)

2791. PAS chr1-3 0156 OG M1 M9 GPImisfoldII
   PAS_chr1-3_0156_OG_M1_M9_misf_G3 => PAS_chr1-3_0156_OG_M1_M9_misf_G4  (endoplasmic reticulum)

2792. PAS chr1-3 0156 OG M1 M9 sec Ubc6p Ubc7p Hrd1p Hrd3p Der1p complex
   PAS_chr1-3_0156_OG_M1_M9_misf_G4 => PAS_chr1-3_0156_OG_M1_M9_misf_G5  (endoplasmic reticulum)

2793. PAS chr1-3 0156 OG M1 M9 ERADM2 sec Ubc6p Ubc7p Doa10p complex
   PAS_chr1-3_0156_OG_M1_M9_misf_G4 => PAS_chr1-3_0156_OG_M1_M9_misf_G5  (endoplasmic reticulum)

2794. PAS chr1-3 0156 OG M1 M9 cycle accumulation
   PAS_chr1-3_0156_OG_M1_M9_misf => PAS_chr1-3_0156_OG_M1_M9_misf2  (endoplasmic reticulum)

2795. PAS chr1-3 0156 OG M1 M9 cycle accumulation sec acc kar2p complex
   70 ATP + 70 H2O + PAS_chr1-3_0156_OG_M1_M9_misf2 => 70 ADP + 70 Phosphate + 70 H+ + PAS_chr1-3_0156_OG_M1_M9_misfolding_acc  (endoplasmic reticulum)

2796. PAS_chr1-3_0225_OG_M1_ERNG_NG_OSTC_complex ER N-glycosylation
   (Glc)3(GlcNAc)2(Man)9(PP-Dol)1 + PAS_chr1-3_0225_OG_M1 => Dolichyl phosphate + PAS_chr1-3_0225_OG_M1_G3M9  (endoplasmic reticulum)

2797. PAS_chr1-3_0225_OG_M1_ERNG_FLI_NG_Cwh41p_complex ER Glycan trimming I
   H2O + PAS_chr1-3_0225_OG_M1_G3M9 => D-Glucose + PAS_chr1-3_0225_OG_M1_G2M9  (endoplasmic reticulum)

2798. PAS_chr1-3_0225_OG_M1_ERNG_FLII_NG_Rot2p_complex ER Glycan trimming II
   H2O + PAS_chr1-3_0225_OG_M1_G2M9 => D-Glucose + PAS_chr1-3_0225_OG_M1_G1M9  (endoplasmic reticulum)

2799. PAS_chr1-3_0225_OG_M1_ERNG_FLIII_NG_Rot2p_complex ER Glycan trimming III
   H2O + PAS_chr1-3_0225_OG_M1_G1M9 => D-Glucose + PAS_chr1-3_0225_OG_M1_M9  (endoplasmic reticulum)

2800. PAS_chr1-3_0225_OG_M1_ERNG_FLIV_NG_Mns1p_complex ER demanosylation I
   H2O + PAS_chr1-3_0225_OG_M1_M9 => D-Mannose + PAS_chr1-3_0225_OG_M1_M8  (endoplasmic reticulum)

2801. PAS_chr1-3_0225_OG_M1_M8_COPII_TransM_ERGL1B_sec_Sec12p_Sar1p_Sec23p_Sec24p_Bet1p_Bos1p_complex Pre budding complex forming for soluble proteins
   H2O + GTP + PAS_chr1-3_0225_OG_M1_M8 => Phosphate + H+ + GDP + PAS_chr1-3_0225_OG_M1_M8_COP_coated  (endoplasmic reticulum)

2802. PAS_chr1-3_0225_OG_M1_M8_COPII_TransM_ERGL1B_sec_Sec12p_Sar1p_Shl23p_Lst1p_Bet1p_Bos1p_complex Pre budding complex forming for soluble proteins
   H2O + GTP + PAS_chr1-3_0225_OG_M1_M8 => Phosphate + H+ + GDP + PAS_chr1-3_0225_OG_M1_M8_COP_coated  (endoplasmic reticulum)

2803. PAS chr1-3 0225 OG M1 M9 ERAD misfold sec Kar2p complex
   43 ATP + 43 H2O + PAS_chr1-3_0225_OG_M1_M9 => 43 ADP + 43 Phosphate + 43 H+ + PAS_chr1-3_0225_OG_M1_M9_misf  (endoplasmic reticulum)

2804. PAS chr1-3 0225 OG M1 M9 ERAD2B
   PAS_chr1-3_0225_OG_M1_M9_misf => PAS_chr1-3_0225_OG_M1_M9_misf_G1  (endoplasmic reticulum)

2805. PAS_chr1-3_0225_OG_M1_M9_ER demanosylation_s_ERAD3A_sec_Mns1p_complex
   H2O + PAS_chr1-3_0225_OG_M1_M9_misf_G1 => D-Mannose + PAS_chr1-3_0225_OG_M1_M9_misf_G2  (endoplasmic reticulum)

2806. PAS_chr1-3_0225_OG_M1_M9_ERNG_FL_NG_Htm1p_Pdi1P complex ER demanosylation
   H2O + PAS_chr1-3_0225_OG_M1_M9_misf_G2 => D-Mannose + PAS_chr1-3_0225_OG_M1_M9_misf_G3  (endoplasmic reticulum)

2807. PAS chr1-3 0225 OG M1 M9 GPImisfoldII
   PAS_chr1-3_0225_OG_M1_M9_misf_G3 => PAS_chr1-3_0225_OG_M1_M9_misf_G4  (endoplasmic reticulum)

2808. PAS chr1-3 0225 OG M1 M9 sec Ubc6p Ubc7p Hrd1p Hrd3p Der1p complex
   PAS_chr1-3_0225_OG_M1_M9_misf_G4 => PAS_chr1-3_0225_OG_M1_M9_misf_G5  (endoplasmic reticulum)

2809. PAS chr1-3 0225 OG M1 M9 ERADM2 sec Ubc6p Ubc7p Doa10p complex
   PAS_chr1-3_0225_OG_M1_M9_misf_G4 => PAS_chr1-3_0225_OG_M1_M9_misf_G5  (endoplasmic reticulum)

2810. PAS chr1-3 0225 OG M1 M9 cycle accumulation
   PAS_chr1-3_0225_OG_M1_M9_misf => PAS_chr1-3_0225_OG_M1_M9_misf2  (endoplasmic reticulum)

2811. PAS chr1-3 0225 OG M1 M9 cycle accumulation sec acc kar2p complex
   430 ATP + 430 H2O + PAS_chr1-3_0225_OG_M1_M9_misf2 => 430 ADP + 430 Phosphate + 430 H+ + PAS_chr1-3_0225_OG_M1_M9_misfolding_acc  (endoplasmic reticulum)

2812. PAS_chr1-4_0017_OG_M1_ERNG_NG_OSTC_complex ER N-glycosylation
   2 (Glc)3(GlcNAc)2(Man)9(PP-Dol)1 + PAS_chr1-4_0017_OG_M1 => 2 Dolichyl phosphate + PAS_chr1-4_0017_OG_M1_G3M9  (endoplasmic reticulum)

2813. PAS_chr1-4_0017_OG_M1_ERNG_FLI_NG_Cwh41p_complex ER Glycan trimming I
   2 H2O + PAS_chr1-4_0017_OG_M1_G3M9 => 2 D-Glucose + PAS_chr1-4_0017_OG_M1_G2M9  (endoplasmic reticulum)

2814. PAS_chr1-4_0017_OG_M1_ERNG_FLII_NG_Rot2p_complex ER Glycan trimming II
   2 H2O + PAS_chr1-4_0017_OG_M1_G2M9 => 2 D-Glucose + PAS_chr1-4_0017_OG_M1_G1M9  (endoplasmic reticulum)

2815. PAS_chr1-4_0017_OG_M1_ERNG_FLIII_NG_Rot2p_complex ER Glycan trimming III
   2 H2O + PAS_chr1-4_0017_OG_M1_G1M9 => 2 D-Glucose + PAS_chr1-4_0017_OG_M1_M9  (endoplasmic reticulum)

2816. PAS_chr1-4_0017_OG_M1_ERNG_FLIV_NG_Mns1p_complex ER demanosylation I
   2 H2O + PAS_chr1-4_0017_OG_M1_M9 => 2 D-Mannose + PAS_chr1-4_0017_OG_M1_M8  (endoplasmic reticulum)

2817. PAS_chr1-4_0017_OG_M1_M8_COPII_TransM_ERGL1B_sec_Sec12p_Sar1p_Sec23p_Sec24p_Bet1p_Bos1p_complex Pre budding complex forming for soluble proteins
   H2O + GTP + PAS_chr1-4_0017_OG_M1_M8 => Phosphate + H+ + GDP + PAS_chr1-4_0017_OG_M1_M8_COP_coated  (endoplasmic reticulum)

2818. PAS_chr1-4_0017_OG_M1_M8_COPII_TransM_ERGL1B_sec_Sec12p_Sar1p_Shl23p_Lst1p_Bet1p_Bos1p_complex Pre budding complex forming for soluble proteins
   H2O + GTP + PAS_chr1-4_0017_OG_M1_M8 => Phosphate + H+ + GDP + PAS_chr1-4_0017_OG_M1_M8_COP_coated  (endoplasmic reticulum)

2819. PAS chr1-4 0017 OG M1 M9 ERAD misfold sec Kar2p complex
   15 ATP + 15 H2O + PAS_chr1-4_0017_OG_M1_M9 => 15 ADP + 15 Phosphate + 15 H+ + PAS_chr1-4_0017_OG_M1_M9_misf  (endoplasmic reticulum)

2820. PAS chr1-4 0017 OG M1 M9 ERAD2B
   PAS_chr1-4_0017_OG_M1_M9_misf => PAS_chr1-4_0017_OG_M1_M9_misf_G1  (endoplasmic reticulum)

2821. PAS_chr1-4_0017_OG_M1_M9_ER demanosylation_s_ERAD3A_sec_Mns1p_complex
   2 H2O + PAS_chr1-4_0017_OG_M1_M9_misf_G1 => 2 D-Mannose + PAS_chr1-4_0017_OG_M1_M9_misf_G2  (endoplasmic reticulum)

2822. PAS_chr1-4_0017_OG_M1_M9_ERNG_FL_NG_Htm1p_Pdi1P complex ER demanosylation
   2 H2O + PAS_chr1-4_0017_OG_M1_M9_misf_G2 => 2 D-Mannose + PAS_chr1-4_0017_OG_M1_M9_misf_G3  (endoplasmic reticulum)

2823. PAS chr1-4 0017 OG M1 M9 GPImisfoldII
   PAS_chr1-4_0017_OG_M1_M9_misf_G3 => PAS_chr1-4_0017_OG_M1_M9_misf_G4  (endoplasmic reticulum)

2824. PAS chr1-4 0017 OG M1 M9 sec Ubc6p Ubc7p Hrd1p Hrd3p Der1p complex
   PAS_chr1-4_0017_OG_M1_M9_misf_G4 => PAS_chr1-4_0017_OG_M1_M9_misf_G5  (endoplasmic reticulum)

2825. PAS chr1-4 0017 OG M1 M9 ERADM2 sec Ubc6p Ubc7p Doa10p complex
   PAS_chr1-4_0017_OG_M1_M9_misf_G4 => PAS_chr1-4_0017_OG_M1_M9_misf_G5  (endoplasmic reticulum)

2826. PAS chr1-4 0017 OG M1 M9 cycle accumulation
   PAS_chr1-4_0017_OG_M1_M9_misf => PAS_chr1-4_0017_OG_M1_M9_misf2  (endoplasmic reticulum)

2827. PAS chr1-4 0017 OG M1 M9 cycle accumulation sec acc kar2p complex
   150 ATP + 150 H2O + PAS_chr1-4_0017_OG_M1_M9_misf2 => 150 ADP + 150 Phosphate + 150 H+ + PAS_chr1-4_0017_OG_M1_M9_misfolding_acc  (endoplasmic reticulum)

2828. PAS_chr1-4_0050_ERNG_NG_OSTC_complex ER N-glycosylation
   (Glc)3(GlcNAc)2(Man)9(PP-Dol)1 + PAS_chr1-4_0050 => Dolichyl phosphate + PAS_chr1-4_0050_G3M9  (endoplasmic reticulum)

2829. PAS_chr1-4_0050_ERNG_FLI_NG_Cwh41p_complex ER Glycan trimming I
   H2O + PAS_chr1-4_0050_G3M9 => D-Glucose + PAS_chr1-4_0050_G2M9  (endoplasmic reticulum)

2830. PAS_chr1-4_0050_ERNG_FLII_NG_Rot2p_complex ER Glycan trimming II
   H2O + PAS_chr1-4_0050_G2M9 => D-Glucose + PAS_chr1-4_0050_G1M9  (endoplasmic reticulum)

2831. PAS_chr1-4_0050_ERNG_FLIII_NG_Rot2p_complex ER Glycan trimming III
   H2O + PAS_chr1-4_0050_G1M9 => D-Glucose + PAS_chr1-4_0050_M9  (endoplasmic reticulum)

2832. PAS_chr1-4_0050_ERNG_FLIV_NG_Mns1p_complex ER demanosylation I
   H2O + PAS_chr1-4_0050_M9 => D-Mannose + PAS_chr1-4_0050_M8  (endoplasmic reticulum)

2833. PAS_chr1-4_0050_M8_COPII_TransM_ERGL1B_sec_Sec12p_Sar1p_Sec23p_Sec24p_Bet1p_Bos1p_complex Pre budding complex forming for soluble proteins
   H2O + GTP + PAS_chr1-4_0050_M8 => Phosphate + H+ + GDP + PAS_chr1-4_0050_M8_COP_coated  (endoplasmic reticulum)

2834. PAS_chr1-4_0050_M8_COPII_TransM_ERGL1B_sec_Sec12p_Sar1p_Shl23p_Lst1p_Bet1p_Bos1p_complex Pre budding complex forming for soluble proteins
   H2O + GTP + PAS_chr1-4_0050_M8 => Phosphate + H+ + GDP + PAS_chr1-4_0050_M8_COP_coated  (endoplasmic reticulum)

2835. PAS chr1-4 0050 M9 ERAD misfold sec Kar2p complex
   11 ATP + 11 H2O + PAS_chr1-4_0050_M9 => 11 ADP + 11 Phosphate + 11 H+ + PAS_chr1-4_0050_M9_misf  (endoplasmic reticulum)

2836. PAS chr1-4 0050 M9 ERAD2B
   PAS_chr1-4_0050_M9_misf => PAS_chr1-4_0050_M9_misf_G1  (endoplasmic reticulum)

2837. PAS_chr1-4_0050_M9_ER demanosylation_s_ERAD3A_sec_Mns1p_complex
   H2O + PAS_chr1-4_0050_M9_misf_G1 => D-Mannose + PAS_chr1-4_0050_M9_misf_G2  (endoplasmic reticulum)

2838. PAS_chr1-4_0050_M9_ERNG_FL_NG_Htm1p_Pdi1P complex ER demanosylation
   H2O + PAS_chr1-4_0050_M9_misf_G2 => D-Mannose + PAS_chr1-4_0050_M9_misf_G3  (endoplasmic reticulum)

2839. PAS chr1-4 0050 M9 GPImisfoldII
   PAS_chr1-4_0050_M9_misf_G3 => PAS_chr1-4_0050_M9_misf_G4  (endoplasmic reticulum)

2840. PAS chr1-4 0050 M9 sec Ubc6p Ubc7p Hrd1p Hrd3p Der1p complex
   PAS_chr1-4_0050_M9_misf_G4 => PAS_chr1-4_0050_M9_misf_G5  (endoplasmic reticulum)

2841. PAS chr1-4 0050 M9 ERADM2 sec Ubc6p Ubc7p Doa10p complex
   PAS_chr1-4_0050_M9_misf_G4 => PAS_chr1-4_0050_M9_misf_G5  (endoplasmic reticulum)

2842. PAS chr1-4 0050 M9 cycle accumulation
   PAS_chr1-4_0050_M9_misf => PAS_chr1-4_0050_M9_misf2  (endoplasmic reticulum)

2843. PAS chr1-4 0050 M9 cycle accumulation sec acc kar2p complex
   110 ATP + 110 H2O + PAS_chr1-4_0050_M9_misf2 => 110 ADP + 110 Phosphate + 110 H+ + PAS_chr1-4_0050_M9_misfolding_acc  (endoplasmic reticulum)

2844. PAS_chr1-4_0080_ERNG_NG_OSTC_complex ER N-glycosylation
   (Glc)3(GlcNAc)2(Man)9(PP-Dol)1 + PAS_chr1-4_0080 => Dolichyl phosphate + PAS_chr1-4_0080_G3M9  (endoplasmic reticulum)

2845. PAS_chr1-4_0080_ERNG_FLI_NG_Cwh41p_complex ER Glycan trimming I
   H2O + PAS_chr1-4_0080_G3M9 => D-Glucose + PAS_chr1-4_0080_G2M9  (endoplasmic reticulum)

2846. PAS_chr1-4_0080_ERNG_FLII_NG_Rot2p_complex ER Glycan trimming II
   H2O + PAS_chr1-4_0080_G2M9 => D-Glucose + PAS_chr1-4_0080_G1M9  (endoplasmic reticulum)

2847. PAS_chr1-4_0080_ERNG_FLIII_NG_Rot2p_complex ER Glycan trimming III
   H2O + PAS_chr1-4_0080_G1M9 => D-Glucose + PAS_chr1-4_0080_M9  (endoplasmic reticulum)

2848. PAS_chr1-4_0080_ERNG_FLIV_NG_Mns1p_complex ER demanosylation I
   H2O + PAS_chr1-4_0080_M9 => D-Mannose + PAS_chr1-4_0080_M8  (endoplasmic reticulum)

2849. PAS_chr1-4_0080_M8_s_COPII_normal_ERGL1A_sec_Sec12p_Sar1p_Sec23p_Sec24p_Erv29p_Bet1p_Bos1p_complex Pre budding complex forming for soluble proteins
   H2O + GTP + PAS_chr1-4_0080_M8 => Phosphate + H+ + GDP + PAS_chr1-4_0080_M8_COP_coated  (endoplasmic reticulum)

2850. PAS_chr1-4_0080_M8_s_COPII_normal_ERGL1A_sec_Sec12p_Sar1p_Shl23p_Lst1p_Erv29p_Bet1p_Bos1p_complex Pre budding complex forming for soluble proteins
   H2O + GTP + PAS_chr1-4_0080_M8 => Phosphate + H+ + GDP + PAS_chr1-4_0080_M8_COP_coated  (endoplasmic reticulum)

2851. PAS chr1-4 0080 M9 ERAD misfold sec Kar2p complex
   16 ATP + 16 H2O + PAS_chr1-4_0080_M9 => 16 ADP + 16 Phosphate + 16 H+ + PAS_chr1-4_0080_M9_misf  (endoplasmic reticulum)

2852. PAS chr1-4 0080 M9 ERAD2B
   PAS_chr1-4_0080_M9_misf => PAS_chr1-4_0080_M9_misf_G1  (endoplasmic reticulum)

2853. PAS_chr1-4_0080_M9_ER demanosylation_s_ERAD3A_sec_Mns1p_complex
   H2O + PAS_chr1-4_0080_M9_misf_G1 => D-Mannose + PAS_chr1-4_0080_M9_misf_G2  (endoplasmic reticulum)

2854. PAS_chr1-4_0080_M9_ERNG_FL_NG_Htm1p_Pdi1P complex ER demanosylation
   H2O + PAS_chr1-4_0080_M9_misf_G2 => D-Mannose + PAS_chr1-4_0080_M9_misf_G3  (endoplasmic reticulum)

2855. PAS chr1-4 0080 M9 GPImisfoldII
   PAS_chr1-4_0080_M9_misf_G3 => PAS_chr1-4_0080_M9_misf_G4  (endoplasmic reticulum)

2856. PAS_chr1-4_0080_M9_Survaliancecplx formation of misfoled protein_Yos9p_Hrd3p_Hrd1p_Usa1p_Der1p
   PAS_chr1-4_0080_M9_misf_G4 => PAS_chr1-4_0080_M9_misf_G5  (endoplasmic reticulum)

2857. PAS chr1-4 0080 M9 cycle accumulation
   PAS_chr1-4_0080_M9_misf => PAS_chr1-4_0080_M9_misf2  (endoplasmic reticulum)

2858. PAS chr1-4 0080 M9 cycle accumulation sec acc kar2p complex
   160 ATP + 160 H2O + PAS_chr1-4_0080_M9_misf2 => 160 ADP + 160 Phosphate + 160 H+ + PAS_chr1-4_0080_M9_misfolding_acc  (endoplasmic reticulum)

2859. PAS_chr1-4_0090_OG_M1_ERNG_NG_OSTC_complex ER N-glycosylation
   (Glc)3(GlcNAc)2(Man)9(PP-Dol)1 + PAS_chr1-4_0090_OG_M1 => Dolichyl phosphate + PAS_chr1-4_0090_OG_M1_G3M9  (endoplasmic reticulum)

2860. PAS_chr1-4_0090_OG_M1_ERNG_FLI_NG_Cwh41p_complex ER Glycan trimming I
   H2O + PAS_chr1-4_0090_OG_M1_G3M9 => D-Glucose + PAS_chr1-4_0090_OG_M1_G2M9  (endoplasmic reticulum)

2861. PAS_chr1-4_0090_OG_M1_ERNG_FLII_NG_Rot2p_complex ER Glycan trimming II
   H2O + PAS_chr1-4_0090_OG_M1_G2M9 => D-Glucose + PAS_chr1-4_0090_OG_M1_G1M9  (endoplasmic reticulum)

2862. PAS_chr1-4_0090_OG_M1_ERNG_FLIII_NG_Rot2p_complex ER Glycan trimming III
   H2O + PAS_chr1-4_0090_OG_M1_G1M9 => D-Glucose + PAS_chr1-4_0090_OG_M1_M9  (endoplasmic reticulum)

2863. PAS_chr1-4_0090_OG_M1_ERNG_FLIV_NG_Mns1p_complex ER demanosylation I
   H2O + PAS_chr1-4_0090_OG_M1_M9 => D-Mannose + PAS_chr1-4_0090_OG_M1_M8  (endoplasmic reticulum)

2864. PAS_chr1-4_0090_OG_M1_M8_COPII_TransM_ERGL1B_sec_Sec12p_Sar1p_Sec23p_Sec24p_Bet1p_Bos1p_complex Pre budding complex forming for soluble proteins
   H2O + GTP + PAS_chr1-4_0090_OG_M1_M8 => Phosphate + H+ + GDP + PAS_chr1-4_0090_OG_M1_M8_COP_coated  (endoplasmic reticulum)

2865. PAS_chr1-4_0090_OG_M1_M8_COPII_TransM_ERGL1B_sec_Sec12p_Sar1p_Shl23p_Lst1p_Bet1p_Bos1p_complex Pre budding complex forming for soluble proteins
   H2O + GTP + PAS_chr1-4_0090_OG_M1_M8 => Phosphate + H+ + GDP + PAS_chr1-4_0090_OG_M1_M8_COP_coated  (endoplasmic reticulum)

2866. PAS chr1-4 0090 OG M1 M9 ERAD misfold sec Kar2p complex
   16 ATP + 16 H2O + PAS_chr1-4_0090_OG_M1_M9 => 16 ADP + 16 Phosphate + 16 H+ + PAS_chr1-4_0090_OG_M1_M9_misf  (endoplasmic reticulum)

2867. PAS chr1-4 0090 OG M1 M9 ERAD2B
   PAS_chr1-4_0090_OG_M1_M9_misf => PAS_chr1-4_0090_OG_M1_M9_misf_G1  (endoplasmic reticulum)

2868. PAS_chr1-4_0090_OG_M1_M9_ER demanosylation_s_ERAD3A_sec_Mns1p_complex
   H2O + PAS_chr1-4_0090_OG_M1_M9_misf_G1 => D-Mannose + PAS_chr1-4_0090_OG_M1_M9_misf_G2  (endoplasmic reticulum)

2869. PAS_chr1-4_0090_OG_M1_M9_ERNG_FL_NG_Htm1p_Pdi1P complex ER demanosylation
   H2O + PAS_chr1-4_0090_OG_M1_M9_misf_G2 => D-Mannose + PAS_chr1-4_0090_OG_M1_M9_misf_G3  (endoplasmic reticulum)

2870. PAS chr1-4 0090 OG M1 M9 GPImisfoldII
   PAS_chr1-4_0090_OG_M1_M9_misf_G3 => PAS_chr1-4_0090_OG_M1_M9_misf_G4  (endoplasmic reticulum)

2871. PAS_chr1-4_0090_OG_M1_M9_Survaliancecplx formation of misfoled protein_Yos9p_Hrd3p_Hrd1p_Usa1p_Der1p
   PAS_chr1-4_0090_OG_M1_M9_misf_G4 => PAS_chr1-4_0090_OG_M1_M9_misf_G5  (endoplasmic reticulum)

2872. PAS chr1-4 0090 OG M1 M9 cycle accumulation
   PAS_chr1-4_0090_OG_M1_M9_misf => PAS_chr1-4_0090_OG_M1_M9_misf2  (endoplasmic reticulum)

2873. PAS chr1-4 0090 OG M1 M9 cycle accumulation sec acc kar2p complex
   160 ATP + 160 H2O + PAS_chr1-4_0090_OG_M1_M9_misf2 => 160 ADP + 160 Phosphate + 160 H+ + PAS_chr1-4_0090_OG_M1_M9_misfolding_acc  (endoplasmic reticulum)

2874. PAS_chr1-4_0093_ERNG_NG_OSTC_complex ER N-glycosylation
   3 (Glc)3(GlcNAc)2(Man)9(PP-Dol)1 + PAS_chr1-4_0093 => 3 Dolichyl phosphate + PAS_chr1-4_0093_G3M9  (endoplasmic reticulum)

2875. PAS_chr1-4_0093_ERNG_FLI_NG_Cwh41p_complex ER Glycan trimming I
   3 H2O + PAS_chr1-4_0093_G3M9 => 3 D-Glucose + PAS_chr1-4_0093_G2M9  (endoplasmic reticulum)

2876. PAS_chr1-4_0093_ERNG_FLII_NG_Rot2p_complex ER Glycan trimming II
   3 H2O + PAS_chr1-4_0093_G2M9 => 3 D-Glucose + PAS_chr1-4_0093_G1M9  (endoplasmic reticulum)

2877. PAS_chr1-4_0093_ERNG_FLIII_NG_Rot2p_complex ER Glycan trimming III
   3 H2O + PAS_chr1-4_0093_G1M9 => 3 D-Glucose + PAS_chr1-4_0093_M9  (endoplasmic reticulum)

2878. PAS_chr1-4_0093_ERNG_FLIV_NG_Mns1p_complex ER demanosylation I
   3 H2O + PAS_chr1-4_0093_M9 => 3 D-Mannose + PAS_chr1-4_0093_M8  (endoplasmic reticulum)

2879. PAS_chr1-4_0093_M8_COPII_TransM_ERGL1B_sec_Sec12p_Sar1p_Sec23p_Sec24p_Bet1p_Bos1p_complex Pre budding complex forming for soluble proteins
   H2O + GTP + PAS_chr1-4_0093_M8 => Phosphate + H+ + GDP + PAS_chr1-4_0093_M8_COP_coated  (endoplasmic reticulum)

2880. PAS_chr1-4_0093_M8_COPII_TransM_ERGL1B_sec_Sec12p_Sar1p_Shl23p_Lst1p_Bet1p_Bos1p_complex Pre budding complex forming for soluble proteins
   H2O + GTP + PAS_chr1-4_0093_M8 => Phosphate + H+ + GDP + PAS_chr1-4_0093_M8_COP_coated  (endoplasmic reticulum)

2881. PAS chr1-4 0093 M9 ERAD misfold sec Kar2p complex
   22 ATP + 22 H2O + PAS_chr1-4_0093_M9 => 22 ADP + 22 Phosphate + 22 H+ + PAS_chr1-4_0093_M9_misf  (endoplasmic reticulum)

2882. PAS chr1-4 0093 M9 ERAD2B
   PAS_chr1-4_0093_M9_misf => PAS_chr1-4_0093_M9_misf_G1  (endoplasmic reticulum)

2883. PAS_chr1-4_0093_M9_ER demanosylation_s_ERAD3A_sec_Mns1p_complex
   3 H2O + PAS_chr1-4_0093_M9_misf_G1 => 3 D-Mannose + PAS_chr1-4_0093_M9_misf_G2  (endoplasmic reticulum)

2884. PAS_chr1-4_0093_M9_ERNG_FL_NG_Htm1p_Pdi1P complex ER demanosylation
   3 H2O + PAS_chr1-4_0093_M9_misf_G2 => 3 D-Mannose + PAS_chr1-4_0093_M9_misf_G3  (endoplasmic reticulum)

2885. PAS chr1-4 0093 M9 GPImisfoldII
   PAS_chr1-4_0093_M9_misf_G3 => PAS_chr1-4_0093_M9_misf_G4  (endoplasmic reticulum)

2886. PAS chr1-4 0093 M9 sec Ubc6p Ubc7p Hrd1p Hrd3p Der1p complex
   PAS_chr1-4_0093_M9_misf_G4 => PAS_chr1-4_0093_M9_misf_G5  (endoplasmic reticulum)

2887. PAS chr1-4 0093 M9 ERADM2 sec Ubc6p Ubc7p Doa10p complex
   PAS_chr1-4_0093_M9_misf_G4 => PAS_chr1-4_0093_M9_misf_G5  (endoplasmic reticulum)

2888. PAS chr1-4 0093 M9 cycle accumulation
   PAS_chr1-4_0093_M9_misf => PAS_chr1-4_0093_M9_misf2  (endoplasmic reticulum)

2889. PAS chr1-4 0093 M9 cycle accumulation sec acc kar2p complex
   220 ATP + 220 H2O + PAS_chr1-4_0093_M9_misf2 => 220 ADP + 220 Phosphate + 220 H+ + PAS_chr1-4_0093_M9_misfolding_acc  (endoplasmic reticulum)

2890. PAS_chr1-4_0194_ERNG_NG_OSTC_complex ER N-glycosylation
   (Glc)3(GlcNAc)2(Man)9(PP-Dol)1 + PAS_chr1-4_0194 => Dolichyl phosphate + PAS_chr1-4_0194_G3M9  (endoplasmic reticulum)

2891. PAS_chr1-4_0194_ERNG_FLI_NG_Cwh41p_complex ER Glycan trimming I
   H2O + PAS_chr1-4_0194_G3M9 => D-Glucose + PAS_chr1-4_0194_G2M9  (endoplasmic reticulum)

2892. PAS_chr1-4_0194_ERNG_FLII_NG_Rot2p_complex ER Glycan trimming II
   H2O + PAS_chr1-4_0194_G2M9 => D-Glucose + PAS_chr1-4_0194_G1M9  (endoplasmic reticulum)

2893. PAS_chr1-4_0194_ERNG_FLIII_NG_Rot2p_complex ER Glycan trimming III
   H2O + PAS_chr1-4_0194_G1M9 => D-Glucose + PAS_chr1-4_0194_M9  (endoplasmic reticulum)

2894. PAS_chr1-4_0194_ERNG_FLIV_NG_Mns1p_complex ER demanosylation I
   H2O + PAS_chr1-4_0194_M9 => D-Mannose + PAS_chr1-4_0194_M8  (endoplasmic reticulum)

2895. PAS_chr1-4_0194_M8_COPII_TransM_ERGL1B_sec_Sec12p_Sar1p_Sec23p_Sec24p_Bet1p_Bos1p_complex Pre budding complex forming for soluble proteins
   H2O + GTP + PAS_chr1-4_0194_M8 => Phosphate + H+ + GDP + PAS_chr1-4_0194_M8_COP_coated  (endoplasmic reticulum)

2896. PAS_chr1-4_0194_M8_COPII_TransM_ERGL1B_sec_Sec12p_Sar1p_Shl23p_Lst1p_Bet1p_Bos1p_complex Pre budding complex forming for soluble proteins
   H2O + GTP + PAS_chr1-4_0194_M8 => Phosphate + H+ + GDP + PAS_chr1-4_0194_M8_COP_coated  (endoplasmic reticulum)

2897. PAS chr1-4 0194 M9 ERAD misfold sec Kar2p complex
   14 ATP + 14 H2O + PAS_chr1-4_0194_M9 => 14 ADP + 14 Phosphate + 14 H+ + PAS_chr1-4_0194_M9_misf  (endoplasmic reticulum)

2898. PAS chr1-4 0194 M9 ERAD2B
   PAS_chr1-4_0194_M9_misf => PAS_chr1-4_0194_M9_misf_G1  (endoplasmic reticulum)

2899. PAS_chr1-4_0194_M9_ER demanosylation_s_ERAD3A_sec_Mns1p_complex
   H2O + PAS_chr1-4_0194_M9_misf_G1 => D-Mannose + PAS_chr1-4_0194_M9_misf_G2  (endoplasmic reticulum)

2900. PAS_chr1-4_0194_M9_ERNG_FL_NG_Htm1p_Pdi1P complex ER demanosylation
   H2O + PAS_chr1-4_0194_M9_misf_G2 => D-Mannose + PAS_chr1-4_0194_M9_misf_G3  (endoplasmic reticulum)

2901. PAS chr1-4 0194 M9 GPImisfoldII
   PAS_chr1-4_0194_M9_misf_G3 => PAS_chr1-4_0194_M9_misf_G4  (endoplasmic reticulum)

2902. PAS_chr1-4_0194_M9_Survaliancecplx formation of misfoled protein_Yos9p_Hrd3p_Hrd1p_Usa1p_Der1p
   PAS_chr1-4_0194_M9_misf_G4 => PAS_chr1-4_0194_M9_misf_G5  (endoplasmic reticulum)

2903. PAS chr1-4 0194 M9 cycle accumulation
   PAS_chr1-4_0194_M9_misf => PAS_chr1-4_0194_M9_misf2  (endoplasmic reticulum)

2904. PAS chr1-4 0194 M9 cycle accumulation sec acc kar2p complex
   140 ATP + 140 H2O + PAS_chr1-4_0194_M9_misf2 => 140 ADP + 140 Phosphate + 140 H+ + PAS_chr1-4_0194_M9_misfolding_acc  (endoplasmic reticulum)

2905. PAS_chr1-4_0233_ERNG_NG_OSTC_complex ER N-glycosylation
   2 (Glc)3(GlcNAc)2(Man)9(PP-Dol)1 + PAS_chr1-4_0233 => 2 Dolichyl phosphate + PAS_chr1-4_0233_G3M9  (endoplasmic reticulum)

2906. PAS_chr1-4_0233_ERNG_FLI_NG_Cwh41p_complex ER Glycan trimming I
   2 H2O + PAS_chr1-4_0233_G3M9 => 2 D-Glucose + PAS_chr1-4_0233_G2M9  (endoplasmic reticulum)

2907. PAS_chr1-4_0233_ERNG_FLII_NG_Rot2p_complex ER Glycan trimming II
   2 H2O + PAS_chr1-4_0233_G2M9 => 2 D-Glucose + PAS_chr1-4_0233_G1M9  (endoplasmic reticulum)

2908. PAS_chr1-4_0233_ERNG_FLIII_NG_Rot2p_complex ER Glycan trimming III
   2 H2O + PAS_chr1-4_0233_G1M9 => 2 D-Glucose + PAS_chr1-4_0233_M9  (endoplasmic reticulum)

2909. PAS_chr1-4_0233_ERNG_FLIV_NG_Mns1p_complex ER demanosylation I
   2 H2O + PAS_chr1-4_0233_M9 => 2 D-Mannose + PAS_chr1-4_0233_M8  (endoplasmic reticulum)

2910. PAS_chr1-4_0233_M8_COPII_TransM_ERGL1B_sec_Sec12p_Sar1p_Sec23p_Sec24p_Bet1p_Bos1p_complex Pre budding complex forming for soluble proteins
   H2O + GTP + PAS_chr1-4_0233_M8 => Phosphate + H+ + GDP + PAS_chr1-4_0233_M8_COP_coated  (endoplasmic reticulum)

2911. PAS_chr1-4_0233_M8_COPII_TransM_ERGL1B_sec_Sec12p_Sar1p_Shl23p_Lst1p_Bet1p_Bos1p_complex Pre budding complex forming for soluble proteins
   H2O + GTP + PAS_chr1-4_0233_M8 => Phosphate + H+ + GDP + PAS_chr1-4_0233_M8_COP_coated  (endoplasmic reticulum)

2912. PAS chr1-4 0233 M9 ERAD misfold sec Kar2p complex
   28 ATP + 28 H2O + PAS_chr1-4_0233_M9 => 28 ADP + 28 Phosphate + 28 H+ + PAS_chr1-4_0233_M9_misf  (endoplasmic reticulum)

2913. PAS chr1-4 0233 M9 ERAD2B
   PAS_chr1-4_0233_M9_misf => PAS_chr1-4_0233_M9_misf_G1  (endoplasmic reticulum)

2914. PAS_chr1-4_0233_M9_ER demanosylation_s_ERAD3A_sec_Mns1p_complex
   2 H2O + PAS_chr1-4_0233_M9_misf_G1 => 2 D-Mannose + PAS_chr1-4_0233_M9_misf_G2  (endoplasmic reticulum)

2915. PAS_chr1-4_0233_M9_ERNG_FL_NG_Htm1p_Pdi1P complex ER demanosylation
   2 H2O + PAS_chr1-4_0233_M9_misf_G2 => 2 D-Mannose + PAS_chr1-4_0233_M9_misf_G3  (endoplasmic reticulum)

2916. PAS chr1-4 0233 M9 GPImisfoldII
   PAS_chr1-4_0233_M9_misf_G3 => PAS_chr1-4_0233_M9_misf_G4  (endoplasmic reticulum)

2917. PAS chr1-4 0233 M9 sec Ubc6p Ubc7p Hrd1p Hrd3p Der1p complex
   PAS_chr1-4_0233_M9_misf_G4 => PAS_chr1-4_0233_M9_misf_G5  (endoplasmic reticulum)

2918. PAS chr1-4 0233 M9 ERADM2 sec Ubc6p Ubc7p Doa10p complex
   PAS_chr1-4_0233_M9_misf_G4 => PAS_chr1-4_0233_M9_misf_G5  (endoplasmic reticulum)

2919. PAS chr1-4 0233 M9 cycle accumulation
   PAS_chr1-4_0233_M9_misf => PAS_chr1-4_0233_M9_misf2  (endoplasmic reticulum)

2920. PAS chr1-4 0233 M9 cycle accumulation sec acc kar2p complex
   280 ATP + 280 H2O + PAS_chr1-4_0233_M9_misf2 => 280 ADP + 280 Phosphate + 280 H+ + PAS_chr1-4_0233_M9_misfolding_acc  (endoplasmic reticulum)

2921. PAS_chr1-4_0274_OG_M1_ERNG_NG_OSTC_complex ER N-glycosylation
   (Glc)3(GlcNAc)2(Man)9(PP-Dol)1 + PAS_chr1-4_0274_OG_M1 => Dolichyl phosphate + PAS_chr1-4_0274_OG_M1_G3M9  (endoplasmic reticulum)

2922. PAS_chr1-4_0274_OG_M1_ERNG_FLI_NG_Cwh41p_complex ER Glycan trimming I
   H2O + PAS_chr1-4_0274_OG_M1_G3M9 => D-Glucose + PAS_chr1-4_0274_OG_M1_G2M9  (endoplasmic reticulum)

2923. PAS_chr1-4_0274_OG_M1_ERNG_FLII_NG_Rot2p_complex ER Glycan trimming II
   H2O + PAS_chr1-4_0274_OG_M1_G2M9 => D-Glucose + PAS_chr1-4_0274_OG_M1_G1M9  (endoplasmic reticulum)

2924. PAS_chr1-4_0274_OG_M1_ERNG_FLIII_NG_Rot2p_complex ER Glycan trimming III
   H2O + PAS_chr1-4_0274_OG_M1_G1M9 => D-Glucose + PAS_chr1-4_0274_OG_M1_M9  (endoplasmic reticulum)

2925. PAS_chr1-4_0274_OG_M1_ERNG_FLIV_NG_Mns1p_complex ER demanosylation I
   H2O + PAS_chr1-4_0274_OG_M1_M9 => D-Mannose + PAS_chr1-4_0274_OG_M1_M8  (endoplasmic reticulum)

2926. PAS_chr1-4_0274_OG_M1_M8_COPII_TransM_ERGL1B_sec_Sec12p_Sar1p_Sec23p_Sec24p_Bet1p_Bos1p_complex Pre budding complex forming for soluble proteins
   H2O + GTP + PAS_chr1-4_0274_OG_M1_M8 => Phosphate + H+ + GDP + PAS_chr1-4_0274_OG_M1_M8_COP_coated  (endoplasmic reticulum)